# Biosynthesis of amino acids - Watersipora subatra (red ripple bryozoan)
KEGG pathway wsb01230
Organism: Watersipora subatra (red ripple bryozoan) (Eukaryotes > Animals > other Protostomes > Bryozoa)
Projected from a reference pathway through KEGG orthologs, so not all of it need apply to this organism.
Only part of this genome's gene assignments is listed here.
Class: Pathway map

[Reactions]
- L-Citrulline + L-Aspartate => N-(L-Arginino)succinate. ATP + L-Citrulline + L-Aspartate <=> AMP + Diphosphate + N-(L-Arginino)succinate (R01954, EC 6.3.4.5). Catalysed by argininosuccinate synthase: 137386861.
- Phosphoenolpyruvate => Pyruvate. ATP + Pyruvate <=> ADP + Phosphoenolpyruvate (R00200, EC 2.7.1.40). Catalysed by pyruvate kinase: 137401047.
- L-Threonine => 2-Oxobutanoate. L-Threonine <=> 2-Oxobutanoate + Ammonia (R00996, EC 4.3.1.19). Catalysed by threonine dehydratase: 137393101.
- L-Methionine => S-Adenosyl-L-methionine. Orthophosphate + Diphosphate + S-Adenosyl-L-methionine <=> ATP + L-Methionine + H2O (R00177, EC 2.5.1.6). Catalysed by S-adenosylmethionine synthetase: 137391184.
- L-Serine + L-Homocysteine => L-Cystathionine. L-Serine + L-Homocysteine <=> L-Cystathionine + H2O (R01290, EC 4.2.1.22). Catalysed by cystathionine beta-synthase: 137395087.
- D-Ribose 5-phosphate => 5-Phospho-alpha-D-ribose 1-diphosphate. ATP + D-Ribose 5-phosphate <=> AMP + 5-Phospho-alpha-D-ribose 1-diphosphate (R01049, EC 2.7.6.1). Catalysed by ribose-phosphate pyrophosphokinase: 137405583.
- Pyruvate => Oxaloacetate. ATP + Pyruvate + HCO3- <=> ADP + Orthophosphate + Oxaloacetate (R00344, EC 6.4.1.1). Catalysed by pyruvate carboxylase: 137396677.
- L-Serine => Pyruvate. L-Serine <=> Pyruvate + Ammonia (R00220, EC 4.3.1.19). Catalysed by threonine dehydratase: 137393101.

[Modules complete in this genome]
- PRPP biosynthesis, ribose-5P => PRPP (M00005)
